Pathway: Glycolysis / Gluconeogenesis - Pseudomonas sp. NyZ201
KEGG pathway psny00010
Organism: Pseudomonas sp. NyZ201 (Prokaryotes > Bacteria > other Gammaproteobacteria > Pseudomonas)
Projected from a reference pathway through KEGG orthologs, so not all of it need apply to this organism.
Only part of this genome's gene assignments is listed here.
Class: Metabolism > Carbohydrate metabolism

Gluconeogenesis, oxaloacetate => fructose-6P (module M00003, complete in this genome):
(1) Oxaloacetate => Phosphoenolpyruvate. ATP + Oxaloacetate <=> ADP + Phosphoenolpyruvate + CO2 (R00341, EC 4.1.1.49). Catalysed by phosphoenolpyruvate carboxykinase (ATP): ACPFMA_27685.
(2) Phosphoenolpyruvate <=> 2-Phospho-D-glycerate. 2-Phospho-D-glycerate <=> Phosphoenolpyruvate + H2O (R00658, EC 4.2.1.11). Catalysed by enolase 1/2/3: eno (ACPFMA_22570).
(3) 2-Phospho-D-glycerate <=> 3-Phospho-D-glycerate (R01518, EC 5.4.2.12). Catalysed by 2,3-bisphosphoglycerate-independent phosphoglycerate mutase: gpmI (ACPFMA_26945).
(4) 3-Phospho-D-glycerate <=> 3-Phospho-D-glyceroyl phosphate. Reaction R01512.
(5) 3-Phospho-D-glyceroyl phosphate <=> D-Glyceraldehyde 3-phosphate. Reaction R01061 or R01063.
(6) D-Glyceraldehyde 3-phosphate <=> Glycerone phosphate (R01015, EC 5.3.1.1). Catalysed by triosephosphate isomerase (TIM): tpiA (ACPFMA_04085).
(7) Glycerone phosphate + D-Glyceraldehyde 3-phosphate <=> D-Fructose 1,6-bisphosphate. D-Fructose 1,6-bisphosphate <=> Glycerone phosphate + D-Glyceraldehyde 3-phosphate (R01068, EC 4.1.2.13). Catalysed by fructose-bisphosphate aldolase, class II: fba (ACPFMA_26465).
(8) D-Fructose 1,6-bisphosphate => D-Fructose 6-phosphate. Reaction R00762.

Glycolysis (Embden-Meyerhof pathway), glucose => pyruvate (module M00001, partly present):
(1) alpha-D-Glucose => alpha-D-Glucose 6-phosphate. Reaction R01786 or R02189 or R09085.
(2) alpha-D-Glucose 6-phosphate <=> D-Fructose 6-phosphate (R13199, EC 5.3.1.9). Catalysed by glucose-6-phosphate isomerase: pgi (ACPFMA_04170).
(3) D-Fructose 6-phosphate => D-Fructose 1,6-bisphosphate. Reaction R00756 or R05805.
(4) D-Fructose 1,6-bisphosphate <=> Glycerone phosphate + D-Glyceraldehyde 3-phosphate. Reaction R01068 (fba), as in step 7 of module M00003.
(5) Glycerone phosphate <=> D-Glyceraldehyde 3-phosphate. Reaction R01015 (tpiA), as in step 6 of module M00003.
(6) D-Glyceraldehyde 3-phosphate <=> 3-Phospho-D-glyceroyl phosphate. Reaction R01061 or R01063.
(7) 3-Phospho-D-glyceroyl phosphate <=> 3-Phospho-D-glycerate. Reaction R01512.
(8) 3-Phospho-D-glycerate <=> 2-Phospho-D-glycerate. Reaction R01518 (gpmI), as in step 3 of module M00003.
(9) 2-Phospho-D-glycerate <=> Phosphoenolpyruvate. Reaction R00658 (eno), as in step 2 of module M00003.
(10) Phosphoenolpyruvate => Pyruvate. ATP + Pyruvate <=> ADP + Phosphoenolpyruvate (R00200, EC 2.7.1.40). Catalysed by pyruvate kinase: pyk (ACPFMA_05620), pyk (ACPFMA_19490).

Further reactions:
Pyruvate + Thiamin diphosphate => 2-(alpha-Hydroxyethyl)thiamine diphosphate. Pyruvate + Thiamin diphosphate <=> 2-(alpha-Hydroxyethyl)thiamine diphosphate + CO2 (R00014, EC 1.2.4.1). Catalysed by pyruvate dehydrogenase E1 component: aceE (ACPFMA_02185).
2-(alpha-Hydroxyethyl)thiamine diphosphate + Enzyme N6-(lipoyl)lysine <=> [Dihydrolipoyllysine-residue acetyltransferase] S-acetyldihydrolipoyllysine + Thiamin diphosphate (R03270, EC 1.2.4.1). Catalysed by pyruvate dehydrogenase E1 component: aceE.
Enzyme N6-(dihydrolipoyl)lysine <=> Enzyme N6-(lipoyl)lysine. Enzyme N6-(dihydrolipoyl)lysine + NAD+ <=> Enzyme N6-(lipoyl)lysine + NADH + H+ (R07618, EC 1.8.1.4). Catalysed by dihydrolipoyl dehydrogenase: lpdA (ACPFMA_19030), lpdA (ACPFMA_20045), lpdA (ACPFMA_28495).
alpha-D-Glucose 6-phosphate <=> beta-D-Glucose 6-phosphate (R02739, EC 5.3.1.9). Catalysed by glucose-6-phosphate isomerase: pgi.
alpha-D-Glucose 6-phosphate <=> beta-D-Fructose 6-phosphate (R02740, EC 5.3.1.9). Catalysed by glucose-6-phosphate isomerase: pgi.
Acetaldehyde <=> Acetate. Acetaldehyde + NADP+ + H2O <=> Acetate + NADPH + H+ (R00711, EC 1.2.1.-). Catalysed by aldehyde dehydrogenase: exaC (ACPFMA_03465), exaC (ACPFMA_09670).
Ethanol <=> Acetaldehyde. Ethanol + NAD+ <=> Acetaldehyde + NADH + H+ (R00754, EC 1.1.1.1). Catalysed by alcohol dehydrogenase, propanol-preferring: ACPFMA_21170.
D-Glucose 1-phosphate <=> alpha-D-Glucose 6-phosphate (R00959, EC 5.4.2.2). Catalysed by phosphoglucomutase: pgm (ACPFMA_13540).
Ethanol <=> Acetaldehyde. Ethanol + 2 Ferricytochrome c <=> 2 Ferrocytochrome c + Acetaldehyde + 2 H+ (R05198, EC 1.1.2.8). Catalysed by alcohol dehydrogenase (cytochrome c): exaA (ACPFMA_13985).

Modules complete in this genome:
Glycolysis, core module involving three-carbon compounds (M00002)
Gluconeogenesis, oxaloacetate => fructose-6P (M00003)
